Galactose metabolism in an organism or community that the file does not name
Subsystem of bin26.mdl (vicru93/Community-scale-metabolic-modelling-in-AD), a genome-scale metabolic model of an organism or community that the file does not name. It holds 5 reactions and 6 genes.
The model file names no subsystems; reactions are grouped by the subsystem or pathway that their identifiers have in BiGG, VMH, KEGG or MetaCyc, so a group may be only a fragment of its pathway.

1. UTP:D-Tagatose 6-phosphate 1-phosphotransferase (rxn02316_c0), EC 2.7.1.11
   UTP + D-Tagatose 6-phosphate => UDP + H+ + D-Tagatose 1,6-biphosphate  (cytosol)
   Genes: bin26.fa_assembly.RAST.CDS.1643 and bin26.fa_assembly.RAST.CDS.1643_mRNA

2. ATP:D-tagatose-6-phosphate 1-phosphotransferase (rxn02314_c0), EC 2.7.1.56, 2.7.1.144, 2.7.1.11
   ATP + D-Tagatose 6-phosphate <=> ADP + H+ + D-Tagatose 1,6-biphosphate  (cytosol)
   Genes: bin26.fa_assembly.RAST.CDS.1643 and bin26.fa_assembly.RAST.CDS.1643_mRNA

3. ITP:D-Tagatose 6-phosphate 1-phosphotransferase (rxn02317_c0), EC 2.7.1.11
   ITP + D-Tagatose 6-phosphate <=> H+ + IDP + D-Tagatose 1,6-biphosphate  (cytosol)
   Genes: bin26.fa_assembly.RAST.CDS.1643 and bin26.fa_assembly.RAST.CDS.1643_mRNA

4. CTP:D-Tagatose 6-phosphate 1-phosphotransferase (rxn02315_c0), EC 2.7.1.11
   CTP + D-Tagatose 6-phosphate => H+ + CDP + D-Tagatose 1,6-biphosphate  (cytosol)
   Genes: bin26.fa_assembly.RAST.CDS.1643 and bin26.fa_assembly.RAST.CDS.1643_mRNA

5. UDPglucose 4-epimerase (rxn00214_c0), EC 5.1.3.2
   UDP-glucose <=> UDP-galactose  (cytosol)
   Genes: bin26.fa_assembly.RAST.CDS.1768 and bin26.fa_assembly.RAST.CDS.740_mRNA and bin26.fa_assembly.RAST.CDS.1768_mRNA and bin26.fa_assembly.RAST.CDS.740

Genes: bin26.fa_assembly.RAST.CDS.1643, bin26.fa_assembly.RAST.CDS.1643_mRNA, bin26.fa_assembly.RAST.CDS.1768, bin26.fa_assembly.RAST.CDS.740_mRNA, bin26.fa_assembly.RAST.CDS.1768_mRNA, bin26.fa_assembly.RAST.CDS.740